lane121s003979_bin.1.s (franciscozorrilla/soil_auxo): Arginine and proline metabolism
Organism: an organism or community that the file does not name
29 reactions and 41 genes.
The model file names no subsystems; reactions are grouped by the subsystem or pathway that their identifiers have in BiGG, VMH, KEGG or MetaCyc, so a group may be only a fragment of its pathway.

- N2-Acetyl-L-ornithine + 2-Oxoglutarate <=> N-Acetyl-L-glutamate 5-semialdehyde + L-Glutamate in the cytosol. Acetylornithine transaminase (EC 2.6.1.11), encoded by NODE_1_length_1346747_cov_118_252067_752 or NODE_7_length_205084_cov_103_760355_149.
- N-Acetyl-L-glutamate 5-semialdehyde + NADP+ + Phosphate <=> N-Acetyl-L-glutamyl 5-phosphate + H+ + NADPH in the cytosol. N-acetyl-g-glutamyl-phosphate reductase (EC 1.2.1.38), encoded by NODE_1_length_1346747_cov_118_252067_755.
- Acetyl-CoA + L-Glutamate => N-Acetyl-L-glutamate + CoA + H+ in the cytosol. N-acetylglutamate synthase (EC 2.3.1.1), encoded by NODE_1_length_1346747_cov_118_252067_754 or NODE_4_length_297329_cov_126_931085_159.
- N-Acetyl-L-glutamate + ATP => N-Acetyl-L-glutamyl 5-phosphate + ADP in the cytosol. Acetylglutamate kinase (EC 2.7.2.8), encoded by NODE_1_length_1346747_cov_118_252067_753.
- ATP + L-Glutamate => ADP + L-Glutamate 5-phosphate in the cytosol. Glutamate 5-kinase (EC 2.7.2.11), encoded by NODE_7_length_205084_cov_103_760355_175.
- L-Glutamate 5-phosphate + H+ + NADPH => L-Glutamate 5-semialdehyde + NADP+ + Phosphate in the cytosol. Glutamate-5-semialdehyde dehydrogenase (EC 1.2.1.41), encoded by NODE_7_length_205084_cov_103_760355_176.
- 2-Oxoglutarate + Ornithine <=> L-Glutamate 5-semialdehyde + L-Glutamate in the cytosol. Ornithine transaminase (EC 2.6.1.13), encoded by NODE_7_length_205084_cov_103_760355_149.
- S-Adenosyl-L-methionine + H+ => S-Adenosylmethioninamine + CO2 in the cytosol. Adenosylmethionine decarboxylase (EC 4.1.1.50), encoded by NODE_1_length_1346747_cov_118_252067_1186 or NODE_5_length_282610_cov_126_462452_26.
- S-Adenosylmethioninamine + Putrescine => 5-Methylthioadenosine + H+ + Spermidine in the cytosol. Spermidine synthase (EC 2.5.1.16), encoded by NODE_13_length_150714_cov_132_147500_8.
- 5-Methylthioadenosine + H2O => 5-Methylthio-D-ribose + Adenine in the cytosol. Methylthioadenosine nucleosidase (EC 3.2.2.16, 3.2.2.9), encoded by NODE_1_length_1346747_cov_118_252067_997 or NODE_6_length_279461_cov_97_474279_81.
- 5-Methylthio-D-ribose + ATP => 5-Methylthio-5-deoxy-D-ribose 1-phosphate + ADP + H+ in the cytosol. 5-methylthioribose kinase (EC 2.7.1.100), encoded by NODE_1_length_1346747_cov_118_252067_655.
- 5-Methylthio-5-deoxy-D-ribose 1-phosphate <=> 5-Methylthio-5-deoxy-D-ribulose 1-phosphate in the cytosol. 5-methylthioribose-1-phosphate isomerase (EC 5.3.1.23), encoded by NODE_16_length_83651_cov_126_154809_27 or NODE_1_length_1346747_cov_118_252067_654.
- 5-Methylthio-5-deoxy-D-ribulose 1-phosphate => 2,3-diketo-5-methylthio-1-phosphopentane + H2O in the cytosol. 5-Methylthio-5-deoxy-D-ribulose 1-phosphate dehydratase (EC 4.2.1.109), encoded by NODE_1_length_1346747_cov_118_252067_660.
- H2O + L-Prolinylglycine => Glycine + L-Proline in the cytosol. Aminopeptidase (pro-gly), encoded by NODE_12_length_155152_cov_92_551920_24 or NODE_5_length_282610_cov_126_462452_277.
- Ornithine <=> Ammonium + L-Proline in the cytosol. Ornithine cyclodeaminase (EC 4.3.1.12), encoded by NODE_4_length_297329_cov_126_931085_226.
- NAD+ + L-Proline => 1-Pyrroline-5-carboxylate + 2 H+ + NADH in the cytosol. Proline oxidase  L proline  NAD (EC 1.5.1.2, 1.5.99.8), encoded by NODE_5_length_282610_cov_126_462452_193.
- 1-Pyrroline-5-carboxylate + 2 H2O + NAD+ => L-Glutamate + H+ + NADH in the cytosol. 1-pyrroline-5-carboxylate dehydrogenase (EC 1.2.1.88, 1.5.1.12), encoded by NODE_25_length_37233_cov_128_312628_21.
- 1-Pyrroline-5-carboxylate + 2 H+ + NADPH => NADP+ + L-Proline in the cytosol. Pyrroline-5-carboxylate reductase (EC 1.5.1.2), encoded by NODE_11_length_179706_cov_127_741417_35 or NODE_12_length_155152_cov_92_551920_50 or NODE_1_length_1346747_cov_118_252067_759 or NODE_1_length_1346747_cov_118_252067_956 or NODE_7_length_205084_cov_103_760355_174.
- 1-Pyrroline-5-carboxylate + 2 H+ + NADH => NAD+ + L-Proline in the cytosol. Pyrroline-5-carboxylate reductase(nadh) (EC 1.5.1.2, 1.5.99.8), encoded by NODE_7_length_205084_cov_103_760355_174.
- L-Aspartate + ATP + L-Citrulline => AMP + N(omega)-(L-Arginino)succinate + H+ + Diphosphate in the cytosol. Argininosuccinate synthase (EC 6.3.4.5), encoded by NODE_1_length_1346747_cov_118_252067_1233.
- N(omega)-(L-Arginino)succinate <=> L-Arginine + Fumarate in the cytosol. Argininosuccinate lyase (EC 4.3.2.1), encoded by NODE_1_length_1346747_cov_118_252067_104 or NODE_1_length_1346747_cov_118_252067_1232.
- L-Arginine + H+ => Agmatine + CO2 in the cytosol. Arginine decarboxylase (EC 4.1.1.19), encoded by NODE_1_length_1346747_cov_118_252067_579.
- Agmatine + H2O => Putrescine + Urea in the cytosol. Agmatinase (EC 3.5.3.11), encoded by NODE_13_length_150714_cov_132_147500_7.
- 2-Oxoglutarate + Putrescine => 4-Aminobutanal + L-Glutamate in the cytosol. Putrescine Transaminase (EC 2.6.1.29, 2.6.1.82), encoded by NODE_2_length_434209_cov_115_571879_102 or NODE_4_length_297329_cov_126_931085_216.
- 4-Aminobutanal + H2O + NAD+ => 4-Aminobutanoate + 2 H+ + NADH in the cytosol. Aminobutyraldehyde dehydrogenase (EC 1.2.1.-, 1.2.1.19, 1.2.1.3), encoded by NODE_1_length_1346747_cov_118_252067_109.
- 4-Aminobutanoate + 2-Oxoglutarate => L-Glutamate + Succinic semialdehyde in the cytosol. 4-aminobutyrate transaminase (EC 2.6.1.19), encoded by NODE_16_length_83651_cov_126_154809_2 or NODE_4_length_297329_cov_126_931085_216 or NODE_9_length_197135_cov_97_784292_170.
- H2O + NAD+ + Succinic semialdehyde => 2 H+ + NADH + Succinate in the cytosol. Succinate-semialdehyde dehydrogenase (NAD) (EC 1.2.1.16, 1.2.1.24), encoded by NODE_16_length_83651_cov_126_154809_4 or NODE_9_length_197135_cov_97_784292_174.
- H2O + NADP+ + Succinic semialdehyde => 2 H+ + NADPH + Succinate in the cytosol. Succinate-semialdehyde dehydrogenase (NADP) (EC 1.2.1.16, 1.2.1.79), encoded by NODE_16_length_83651_cov_126_154809_4 or NODE_9_length_197135_cov_97_784292_174.
- 2 ATP + L-Glutamine + H2O + Bicarbonate => 2 ADP + Carbamoyl phosphate + L-Glutamate + 2 H+ + Phosphate in the cytosol. Carbamoyl-phosphate synthase (glutamine-hydrolysing) (EC 6.3.5.5), encoded by NODE_1_length_1346747_cov_118_252067_503 and NODE_1_length_1346747_cov_118_252067_504.